Path2Models BMID000000140271: Lipoic acid metabolism
Organism: Ferrimonas balearica (strain DSM 9799 / CCM 4581 / PAT)
4 reactions and 2 genes.
The model assigns no subsystems; reactions are grouped by the KEGG pathway of their KEGG reaction, so a group may be only a fragment of its pathway. Arrows are two-way because the pipeline did not curate directions.

- 2 5'-deoxyadenosine + 2 L-methionine zwitterion + a [lipoyl-carrier protein] N6-lipoyl-L-lysine <-> 2 S-adenosyl-L-methionine + Protein N6-(octanoyl)lysine + 2 a sulfur acceptor in the intracellular. protein N6-(octanoyl)lysine:sulfur sulfurtransferase (EC 2.8.1.8), encoded by lipA.
- apoprotein + octanoyl-[acyl-carrier protein] <-> Protein N6-(octanoyl)lysine + holo-[acyl-carrier protein] in the intracellular. octanoyl-[acp]:protein N6-octanoyltransferase (EC 2.3.1.181), encoded by lipB.
- holo-[acyl-carrier protein] + a [lipoyl-carrier protein] N6-lipoyl-L-lysine <-> Lipoyl-[acp] + apoprotein in the intracellular. lipoyl-[acp]:protein N6-lipoyltransferase (EC 2.3.1.181), encoded by lipB.
- 2 5'-deoxyadenosine + 2 L-methionine zwitterion + Lipoyl-[acp] <-> 2 S-adenosyl-L-methionine + 2 a sulfur acceptor + octanoyl-[acyl-carrier protein] in the intracellular. octanoyl-[acp]:sulfur sulfurtransferase (EC 2.8.1.8), encoded by lipA.

Genes: lipA, lipB